A KEGG organism pathway
Organism: Corynebacterium crudilactis (Prokaryotes > Bacteria > Actinomycetota > Corynebacterium)
Projected from a reference pathway through KEGG orthologs, so not all of it need apply to this organism.

Reaction sequence 1
1) L-Glutamyl-tRNA(Glu) => (S)-4-Amino-5-oxopentanoate. L-Glutamyl-tRNA(Glu) + NADPH + H+ <=> (S)-4-Amino-5-oxopentanoate + tRNA(Glu) + NADP+ (R04109, EC 1.2.1.70). Catalysed by glutamyl-tRNA reductase: ccrud_02175.
2) (S)-4-Amino-5-oxopentanoate => 5-Aminolevulinate. 5-Aminolevulinate <=> (S)-4-Amino-5-oxopentanoate (R02272, EC 5.4.3.8). Catalysed by glutamate-1-semialdehyde 2,1-aminomutase: ccrud_02275.
3) 5-Aminolevulinate => Porphobilinogen. 2 5-Aminolevulinate <=> Porphobilinogen + 2 H2O (R00036, EC 4.2.1.24). Catalysed by porphobilinogen synthase: ccrud_02245.
4) Porphobilinogen => Hydroxymethylbilane. 4 Porphobilinogen + H2O <=> Hydroxymethylbilane + 4 Ammonia (R00084, EC 2.5.1.61). Catalysed by hydroxymethylbilane synthase: ccrud_02180.
5) Hydroxymethylbilane => Uroporphyrinogen III. Hydroxymethylbilane <=> Uroporphyrinogen III + H2O (R03165, EC 4.2.1.75). Catalysed by uroporphyrinogen III methyltransferase / synthase: ccrud_02235.
6) Uroporphyrinogen III => Coproporphyrinogen III. Uroporphyrinogen III <=> Coproporphyrinogen III + 4 CO2 (R03197, EC 4.1.1.37). Catalysed by uroporphyrinogen decarboxylase: ccrud_02265.
7) Coproporphyrinogen III => Coproporphyrin III. Coproporphyrinogen III + 3 Oxygen <=> Coproporphyrin III + 3 Hydrogen peroxide (R04178, EC 1.3.3.15). Catalysed by protoporphyrinogen/coproporphyrinogen III oxidase: ccrud_02270.
8) Coproporphyrin III => Fe-coproporphyrin III. Fe-coproporphyrin III + 2 H+ <=> Coproporphyrin III + Fe2+ (R11329, EC 4.99.1.9). Catalysed by protoporphyrin/coproporphyrin ferrochelatase: ccrud_07480.
9) Fe-coproporphyrin III => Heme. Fe-coproporphyrin III + 2 Hydrogen peroxide <=> Heme + 2 CO2 + 4 H2O (R11522, EC 1.3.98.5). Catalysed by hydrogen peroxide-dependent heme synthase: ccrud_08175.

Reaction sequence 2 (genes listed for only part of it)
1) GTP => Formamidopyrimidine nucleoside triphosphate. GTP + H2O <=> Formamidopyrimidine nucleoside triphosphate (R00428, EC 3.5.4.16). Catalysed by GTP cyclohydrolase IA: ccrud_12140.
2) Formamidopyrimidine nucleoside triphosphate => 2,5-Diaminopyrimidine nucleoside triphosphate. Formamidopyrimidine nucleoside triphosphate + H2O <=> 2,5-Diaminopyrimidine nucleoside triphosphate + Formate (R05046, EC 3.5.4.16). Catalysed by GTP cyclohydrolase IA: ccrud_12140.
3) 2,5-Diaminopyrimidine nucleoside triphosphate <=> 2,5-Diamino-6-(5'-triphosphoryl-3',4'-trihydroxy-2'-oxopentyl)-amino-4-oxopyrimidine (R05048, EC 3.5.4.16). Catalysed by GTP cyclohydrolase IA: ccrud_12140.
4) 2,5-Diamino-6-(5'-triphosphoryl-3',4'-trihydroxy-2'-oxopentyl)-amino-4-oxopyrimidine => 7,8-Dihydroneopterin 3'-triphosphate. 7,8-Dihydroneopterin 3'-triphosphate + H2O <=> 2,5-Diamino-6-(5'-triphosphoryl-3',4'-trihydroxy-2'-oxopentyl)-amino-4-oxopyrimidine (R04639, EC 3.5.4.16). Catalysed by GTP cyclohydrolase IA: ccrud_12140.
5) 7,8-Dihydroneopterin 3'-triphosphate => Dihydroneopterin phosphate. Reaction R04638. No gene is listed for this step.
6) Dihydroneopterin phosphate => 7,8-Dihydroneopterin. Reaction R04621. No gene is listed for this step.
  Alternative to steps 5-6: 7,8-Dihydroneopterin 3'-triphosphate => 7,8-Dihydroneopterin. 7,8-Dihydroneopterin 3'-triphosphate + 3 H2O <=> 7,8-Dihydroneopterin + 3 Orthophosphate (R04620, EC 3.1.3.1). Catalysed by alkaline phosphatase: ccrud_11040; alkaline phosphatase D: ccrud_09965.
7) 7,8-Dihydroneopterin => 6-(Hydroxymethyl)-7,8-dihydropterin. 7,8-Dihydroneopterin <=> Glycolaldehyde + 6-(Hydroxymethyl)-7,8-dihydropterin (R03504, EC 4.1.2.25). Catalysed by 7,8-dihydroneopterin aldolase/epimerase/oxygenase: ccrud_12130.
8) 6-(Hydroxymethyl)-7,8-dihydropterin => 6-Hydroxymethyl-7,8-dihydropterin diphosphate. ATP + 6-(Hydroxymethyl)-7,8-dihydropterin <=> AMP + 6-Hydroxymethyl-7,8-dihydropterin diphosphate (R03503, EC 2.7.6.3). Catalysed by 2-amino-4-hydroxy-6-hydroxymethyldihydropteridine diphosphokinase: ccrud_12125.
9) From the product of step 7: 6-(Hydroxymethyl)-7,8-dihydropterin => Dihydropteroate. 6-(Hydroxymethyl)-7,8-dihydropterin + 4-Aminobenzoate <=> Dihydropteroate + H2O (R03066, EC 2.5.1.15). Catalysed by dihydropteroate synthase: ccrud_05365, ccrud_12135.
10) From the product of step 8: 6-Hydroxymethyl-7,8-dihydropterin diphosphate => Dihydropteroate. 6-Hydroxymethyl-7,8-dihydropterin diphosphate + 4-Aminobenzoate <=> Diphosphate + Dihydropteroate (R03067, EC 2.5.1.15). Catalysed by dihydropteroate synthase: ccrud_05365, ccrud_12135.
11) Dihydropteroate => Dihydrofolate. ATP + Dihydropteroate + L-Glutamate <=> ADP + Orthophosphate + Dihydrofolate (R02237, EC 6.3.2.12, 6.3.2.17). Catalysed by dihydrofolate synthase / folylpolyglutamate synthase: ccrud_10560.
12) Dihydrofolate <=> Tetrahydrofolate. Tetrahydrofolate + NAD+ <=> Dihydrofolate + NADH + H+ (R00936, EC 1.5.1.3). Catalysed by dihydrofolate reductase: ccrud_04155, ccrud_14595. Alternatively: Tetrahydrofolate + NADP+ <=> Dihydrofolate + NADPH + H+ (R00939, EC 1.5.1.3). Catalysed by dihydrofolate reductase: ccrud_04155, ccrud_14595.

Reaction sequence 3
1) UMP <=> UDP. ATP + UMP <=> ADP + UDP (R00158, EC 2.7.4.22). Catalysed by uridylate kinase: ccrud_08810.
2) UDP <=> UTP. ATP + UDP <=> ADP + UTP (R00156, EC 2.7.4.6). Catalysed by nucleoside-diphosphate kinase: ccrud_10535.
3) UTP => CTP. ATP + UTP + Ammonia <=> ADP + Orthophosphate + CTP (R00571, EC 6.3.4.2). Catalysed by CTP synthase: ccrud_06795. Alternatively: ATP + UTP + L-Glutamine + H2O <=> ADP + Orthophosphate + CTP + L-Glutamate (R00573, EC 6.3.4.2). Catalysed by CTP synthase: ccrud_06795.
4) CTP <=> CDP. ATP + CDP <=> ADP + CTP (R00570, EC 2.7.4.6). Catalysed by nucleoside-diphosphate kinase: ccrud_10535.

Reaction sequence 4
1) L-Valine <=> 3-Methyl-2-oxobutanoic acid. L-Valine + 2-Oxoglutarate <=> 3-Methyl-2-oxobutanoic acid + L-Glutamate (R01214, EC 2.6.1.42). Catalysed by branched-chain amino acid aminotransferase: ccrud_09700.
2) 3-Methyl-2-oxobutanoic acid => 2-Dehydropantoate. 5,10-Methylenetetrahydrofolate + 3-Methyl-2-oxobutanoic acid + H2O <=> Tetrahydrofolate + 2-Dehydropantoate (R01226, EC 2.1.2.11). Catalysed by 3-methyl-2-oxobutanoate hydroxymethyltransferase: ccrud_00635.
3) 2-Dehydropantoate => (R)-Pantoate. (R)-Pantoate + NADP+ <=> 2-Dehydropantoate + NADPH + H+ (R02472, EC 1.1.1.169). Catalysed by 2-dehydropantoate 2-reductase: ccrud_05255.
4) New starting compound: L-Aspartate => beta-Alanine. L-Aspartate <=> beta-Alanine + CO2 (R00489, EC 4.1.1.11). Catalysed by aspartate 1-decarboxylase: ccrud_00710.
5) (R)-Pantoate + beta-Alanine => Pantothenate. ATP + (R)-Pantoate + beta-Alanine <=> AMP + Diphosphate + Pantothenate (R02473, EC 6.3.2.1). Catalysed by pantoate--beta-alanine ligase: ccrud_00630, ccrud_12105.

Reaction sequence 5
1) Pantothenate => D-4'-Phosphopantothenate. ATP + Pantothenate <=> ADP + D-4'-Phosphopantothenate (R03018, EC 2.7.1.33). Catalysed by type I pantothenate kinase: ccrud_04890.
2) D-4'-Phosphopantothenate => (R)-4'-Phosphopantothenoyl-L-cysteine. CTP + D-4'-Phosphopantothenate + L-Cysteine <=> CMP + Diphosphate + (R)-4'-Phosphopantothenoyl-L-cysteine (R04231, EC 6.3.2.5). Catalysed by phosphopantothenoylcysteine decarboxylase / phosphopantothenate---cysteine ligase: ccrud_07750.
3) (R)-4'-Phosphopantothenoyl-L-cysteine => Pantetheine 4'-phosphate. (R)-4'-Phosphopantothenoyl-L-cysteine <=> Pantetheine 4'-phosphate + CO2 (R03269, EC 4.1.1.36). Catalysed by phosphopantothenoylcysteine decarboxylase / phosphopantothenate---cysteine ligase: ccrud_07750.
4) Pantetheine 4'-phosphate => Dephospho-CoA. ATP + Pantetheine 4'-phosphate <=> Diphosphate + Dephospho-CoA (R03035, EC 2.7.7.3). Catalysed by pantetheine-phosphate adenylyltransferase: ccrud_06485.
5) Dephospho-CoA => CoA. ATP + Dephospho-CoA <=> ADP + CoA (R00130, EC 2.7.1.24). Catalysed by dephospho-CoA kinase: ccrud_06550.

Reaction sequence 6
1) IMP => N6-(1,2-Dicarboxyethyl)-AMP. GTP + IMP + L-Aspartate <=> GDP + Orthophosphate + N6-(1,2-Dicarboxyethyl)-AMP (R01135, EC 6.3.4.4). Catalysed by adenylosuccinate synthase: ccrud_12470.
2) N6-(1,2-Dicarboxyethyl)-AMP => AMP. N6-(1,2-Dicarboxyethyl)-AMP <=> Fumarate + AMP (R01083, EC 4.3.2.2). Catalysed by adenylosuccinate lyase: ccrud_11715.
3) AMP => ADP. ATP + AMP <=> 2 ADP (R00127, EC 2.7.4.3). Catalysed by adenylate kinase: ccrud_02835.
4) ADP => ATP. ATP + NDP <=> ADP + Nucleoside triphosphate (R00331, EC 2.7.4.6). Catalysed by nucleoside-diphosphate kinase: ccrud_10535.

Reaction sequence 7
1) Octanoyl-[acp] => [Lipoyl-carrier protein E2]-N6-octanoyl-L-lysine. Octanoyl-[acp] + Lipoyl-carrier protein E2 <=> [Lipoyl-carrier protein E2]-N6-octanoyl-L-lysine + Acyl-carrier protein (R12427, EC 2.3.1.181). Catalysed by lipoyl(octanoyl) transferase: ccrud_09720.
2) [Lipoyl-carrier protein E2]-N6-octanoyl-L-lysine => Enzyme N6-(dihydrolipoyl)lysine. [Lipoyl-carrier protein E2]-N6-octanoyl-L-lysine + [Fe-S] cluster scaffold protein carrying a [4Fe-4S]2+ cluster + 2 S-Adenosyl-L-methionine + 2 Reduced [2Fe-2S] ferredoxin + 8 H+ <=> Enzyme N6-(dihydrolipoyl)lysine + [Fe-S] cluster scaffold protein + 2 Hydrogen sulfide + 4 Fe2+ + 2 L-Methionine + 2 5'-Deoxyadenosine + 2 Oxidized [2Fe-2S] ferredoxin (R12423, EC 2.8.1.8). Catalysed by lipoyl synthase: ccrud_09725.
3) From the substrate of step 1: Octanoyl-[acp] => [Glycine cleavage system H]-N6-octanoyl-L-lysine. Octanoyl-[acp] + Glycine cleavage system H <=> [Glycine cleavage system H]-N6-octanoyl-L-lysine + Acyl-carrier protein (R12428, EC 2.3.1.181). Catalysed by lipoyl(octanoyl) transferase: ccrud_09720.
4) [Glycine cleavage system H]-N6-octanoyl-L-lysine => Dihydrolipoylprotein. [Glycine cleavage system H]-N6-octanoyl-L-lysine + [Fe-S] cluster scaffold protein carrying a [4Fe-4S]2+ cluster + 2 S-Adenosyl-L-methionine + 2 Reduced [2Fe-2S] ferredoxin + 8 H+ <=> Dihydrolipoylprotein + [Fe-S] cluster scaffold protein + 2 Hydrogen sulfide + 4 Fe2+ + 2 L-Methionine + 2 5'-Deoxyadenosine + 2 Oxidized [2Fe-2S] ferredoxin (R12424, EC 2.8.1.8). Catalysed by lipoyl synthase: ccrud_09725.

Reaction sequence 8 (genes listed for only part of it)
1) L-Glutamate => L-Glutamyl-tRNA(Glu). tRNA(Glu) + L-Glutamate + ATP <=> L-Glutamyl-tRNA(Glu) + Diphosphate + AMP (R05578, EC 6.1.1.17). Catalysed by glutamyl-tRNA synthetase: ccrud_01245, ccrud_06180.
2) L-Glutamyl-tRNA(Glu) => (S)-4-Amino-5-oxopentanoate. Reaction R04109 (ccrud_02175), as in step 1 of reaction sequence 1.
3) (S)-4-Amino-5-oxopentanoate => 5-Aminolevulinate. Reaction R02272 (ccrud_02275), as in step 2 of reaction sequence 1.
4) 5-Aminolevulinate => Porphobilinogen. Reaction R00036 (ccrud_02245), as in step 3 of reaction sequence 1.
5) Porphobilinogen => Hydroxymethylbilane. Reaction R00084 (ccrud_02180), as in step 4 of reaction sequence 1.
6) Hydroxymethylbilane => Uroporphyrinogen III. Reaction R03165 (ccrud_02235), as in step 5 of reaction sequence 1.
7) Uroporphyrinogen III => Coproporphyrinogen III. Reaction R03197 (ccrud_02265), as in step 6 of reaction sequence 1.
8) Coproporphyrinogen III => Protoporphyrinogen IX. Reaction R03220 or R06895. No gene is listed for this step.
9) Protoporphyrinogen IX => Protoporphyrin. Protoporphyrinogen IX + 3 Oxygen <=> Protoporphyrin + 3 Hydrogen peroxide (R03222, EC 1.3.3.4). Catalysed by protoporphyrinogen/coproporphyrinogen III oxidase: ccrud_02270.
10) Protoporphyrin => Heme. Protoporphyrin + Fe2+ <=> Heme + 2 H+ (R00310, EC 4.98.1.1). Catalysed by protoporphyrin/coproporphyrin ferrochelatase: ccrud_07480.

Reaction sequence 9 (genes listed for only part of it)
1) GTP => 2,5-Diamino-6-(5-phospho-D-ribosylamino)pyrimidin-4(3H)-one. GTP + 4 H2O <=> Formate + 2,5-Diamino-6-(5-phospho-D-ribosylamino)pyrimidin-4(3H)-one + 2 Orthophosphate (R00425, EC 3.5.4.25). Catalysed by 3,4-dihydroxy 2-butanone 4-phosphate synthase / GTP cyclohydrolase II: ccrud_07705.
2) 2,5-Diamino-6-(5-phospho-D-ribosylamino)pyrimidin-4(3H)-one => 5-Amino-6-(5'-phosphoribosylamino)uracil. 2,5-Diamino-6-(5-phospho-D-ribosylamino)pyrimidin-4(3H)-one + H2O <=> 5-Amino-6-(5'-phosphoribosylamino)uracil + Ammonia (R03459, EC 3.5.4.26). Catalysed by diaminohydroxyphosphoribosylaminopyrimidine deaminase / 5-amino-6-(5-phosphoribosylamino)uracil reductase: ccrud_07715.
3) 5-Amino-6-(5'-phosphoribosylamino)uracil => 5-Amino-6-(5'-phospho-D-ribitylamino)uracil. 5-Amino-6-(5'-phospho-D-ribitylamino)uracil + NADP+ <=> 5-Amino-6-(5'-phosphoribosylamino)uracil + NADPH + H+ (R03458, EC 1.1.1.193). Catalysed by diaminohydroxyphosphoribosylaminopyrimidine deaminase / 5-amino-6-(5-phosphoribosylamino)uracil reductase: ccrud_07715.
4) 5-Amino-6-(5'-phospho-D-ribitylamino)uracil => 5-Amino-6-(1-D-ribitylamino)uracil. Reaction R07280. No gene is listed for this step.
5) New starting compound: D-Ribulose 5-phosphate => L-3,4-Dihydroxybutan-2-one 4-phosphate. D-Ribulose 5-phosphate <=> L-3,4-Dihydroxybutan-2-one 4-phosphate + Formate (R07281, EC 4.1.99.12). Catalysed by 3,4-dihydroxy 2-butanone 4-phosphate synthase / GTP cyclohydrolase II: ccrud_07705.
6) 5-Amino-6-(1-D-ribitylamino)uracil + L-3,4-Dihydroxybutan-2-one 4-phosphate => 6,7-Dimethyl-8-(D-ribityl)lumazine. 5-Amino-6-(1-D-ribitylamino)uracil + L-3,4-Dihydroxybutan-2-one 4-phosphate <=> 6,7-Dimethyl-8-(D-ribityl)lumazine + 2 H2O + Orthophosphate (R04457, EC 2.5.1.78). Catalysed by 6,7-dimethyl-8-ribityllumazine synthase: ccrud_07700.
7) 6,7-Dimethyl-8-(D-ribityl)lumazine => Riboflavin. 2 6,7-Dimethyl-8-(D-ribityl)lumazine <=> Riboflavin + 5-Amino-6-(1-D-ribitylamino)uracil (R00066, EC 2.5.1.9). Catalysed by riboflavin synthase: ccrud_07710.
8) Riboflavin => FMN. ATP + Riboflavin <=> ADP + FMN (R00549, EC 2.7.1.26). Catalysed by riboflavin kinase / FMN adenylyltransferase: ccrud_08585.
9) FMN => FAD. ATP + FMN <=> Diphosphate + FAD (R00161, EC 2.7.7.2). Catalysed by riboflavin kinase / FMN adenylyltransferase: ccrud_08585.

Reaction sequence 10 (genes listed for only part of it)
1) Chorismate <=> Isochorismate. Reaction R01717. No gene is listed for this step.
2) Isochorismate => 2-Succinyl-5-enolpyruvyl-6-hydroxy-3-cyclohexene-1-carboxylate. Isochorismate + 2-Oxoglutarate <=> 2-Succinyl-5-enolpyruvyl-6-hydroxy-3-cyclohexene-1-carboxylate + CO2 (R08165, EC 2.2.1.9). Catalysed by 2-succinyl-5-enolpyruvyl-6-hydroxy-3-cyclohexene-1-carboxylate synthase: ccrud_02430.
3) 2-Succinyl-5-enolpyruvyl-6-hydroxy-3-cyclohexene-1-carboxylate => (1R,6R)-6-Hydroxy-2-succinylcyclohexa-2,4-diene-1-carboxylate. Reaction R08166. No gene is listed for this step.
4) (1R,6R)-6-Hydroxy-2-succinylcyclohexa-2,4-diene-1-carboxylate => 2-Succinylbenzoate. 2-Succinylbenzoate + H2O <=> (1R,6R)-6-Hydroxy-2-succinylcyclohexa-2,4-diene-1-carboxylate (R04031, EC 4.2.1.113). Catalysed by o-succinylbenzoate synthase: ccrud_02425.
5) 2-Succinylbenzoate => 2-Succinylbenzoyl-CoA. ATP + 2-Succinylbenzoate + CoA <=> AMP + Diphosphate + 2-Succinylbenzoyl-CoA (R04030, EC 6.2.1.26). Catalysed by o-succinylbenzoate---CoA ligase: ccrud_02360.
6) 2-Succinylbenzoyl-CoA => 1,4-Dihydroxy-2-naphthoyl-CoA. 2-Succinylbenzoyl-CoA <=> 1,4-Dihydroxy-2-naphthoyl-CoA + H2O (R07263, EC 4.1.3.36). Catalysed by naphthoate synthase: ccrud_02410.
7) 1,4-Dihydroxy-2-naphthoyl-CoA => 1,4-Dihydroxy-2-naphthoate. 1,4-Dihydroxy-2-naphthoyl-CoA + H2O <=> 1,4-Dihydroxy-2-naphthoate + CoA (R07262, EC 3.1.2.28). Catalysed by 1,4-dihydroxy-2-naphthoyl-CoA hydrolase: ccrud_07040.
8) 1,4-Dihydroxy-2-naphthoate + all-trans-Polyprenyl diphosphate => Demethylmenaquinol. all-trans-Polyprenyl diphosphate + 1,4-Dihydroxy-2-naphthoate <=> Demethylmenaquinol + Diphosphate + CO2 (R10757, EC 2.5.1.74). Catalysed by 1,4-dihydroxy-2-naphthoate polyprenyltransferase: ccrud_02350.
9) Demethylmenaquinol => Menaquinol. Demethylmenaquinol + S-Adenosyl-L-methionine <=> Menaquinol + S-Adenosyl-L-homocysteine (R09736, EC 2.1.1.163). Catalysed by demethylmenaquinone methyltransferase / 2-methoxy-6-polyprenyl-1,4-benzoquinol methylase: ccrud_02450.

Reaction sequence 11 (genes listed for only part of it)
1) Cob(II)yrinate a,c diamide => Adenosyl cobyrinate a,c diamide. 2 ATP + 2 Cob(II)yrinate a,c diamide + [Reduced NADPH---hemoprotein reductase] <=> 2 Triphosphate + 2 Adenosyl cobyrinate a,c diamide + [Oxidized NADPH---hemoprotein reductase] (R12184, EC 2.5.1.17). Catalysed by cob(I)alamin adenosyltransferase: ccrud_11505.
2) Adenosyl cobyrinate a,c diamide => Adenosyl cobyrinate hexaamide. Reaction R05225. No gene is listed for this step.
3) Adenosyl cobyrinate hexaamide => Adenosyl cobinamide. Reaction R07302. No gene is listed for this step.
4) Adenosyl cobinamide => Adenosyl cobinamide phosphate. Adenosyl cobinamide + ATP <=> Adenosyl cobinamide phosphate + ADP (R05221, EC 2.7.1.156). Catalysed by adenosylcobinamide kinase / adenosylcobinamide-phosphate guanylyltransferase: ccrud_09650. Alternatively: Adenosyl cobinamide + GTP <=> Adenosyl cobinamide phosphate + GDP (R06558, EC 2.7.1.156). Catalysed by adenosylcobinamide kinase / adenosylcobinamide-phosphate guanylyltransferase: ccrud_09650.
5) Adenosyl cobinamide phosphate => Adenosine-GDP-cobinamide. Adenosyl cobinamide phosphate + GTP <=> Adenosine-GDP-cobinamide + Diphosphate (R05222, EC 2.7.7.62). Catalysed by adenosylcobinamide kinase / adenosylcobinamide-phosphate guanylyltransferase: ccrud_09650.
6) New starting compound: Dimethylbenzimidazole => N1-(5-Phospho-alpha-D-ribosyl)-5,6-dimethylbenzimidazole. Nicotinate D-ribonucleotide + Dimethylbenzimidazole <=> Nicotinate + N1-(5-Phospho-alpha-D-ribosyl)-5,6-dimethylbenzimidazole + H+ (R04148, EC 2.4.2.21). Catalysed by nicotinate-nucleotide--dimethylbenzimidazole phosphoribosyltransferase: ccrud_09655.
7) N1-(5-Phospho-alpha-D-ribosyl)-5,6-dimethylbenzimidazole => alpha-Ribazole. N1-(5-Phospho-alpha-D-ribosyl)-5,6-dimethylbenzimidazole + H2O <=> alpha-Ribazole + Orthophosphate (R04594, EC 3.1.3.73). Catalysed by ribonuclease H / adenosylcobalamin/alpha-ribazole phosphatase: ccrud_09855.
8) Adenosine-GDP-cobinamide + alpha-Ribazole => Cobamide coenzyme. Cobamide coenzyme + GMP <=> Adenosine-GDP-cobinamide + alpha-Ribazole (R05223, EC 2.7.8.26). Catalysed by adenosylcobinamide-GDP ribazoletransferase: ccrud_09660.

Reaction sequence 12
1) L-Glutamine => Carbamoyl phosphate. 2 ATP + L-Glutamine + HCO3- + H2O <=> 2 ADP + Orthophosphate + L-Glutamate + Carbamoyl phosphate (R00575, EC 6.3.5.5). Catalysed by carbamoyl-phosphate synthase large subunit: ccrud_01850, ccrud_07775; carbamoyl-phosphate synthase small subunit: ccrud_07780.
2) Carbamoyl phosphate => N-Carbamoyl-L-aspartate. Carbamoyl phosphate + L-Aspartate <=> Orthophosphate + N-Carbamoyl-L-aspartate (R01397, EC 2.1.3.2). Catalysed by aspartate carbamoyltransferase catalytic subunit: ccrud_07790.
3) N-Carbamoyl-L-aspartate => (S)-Dihydroorotate. (S)-Dihydroorotate + H2O <=> N-Carbamoyl-L-aspartate (R01993, EC 3.5.2.3). Catalysed by dihydroorotase: pyrC (ccrud_07785).
4) (S)-Dihydroorotate => Orotate. (S)-Dihydroorotate + Quinone <=> Orotate + Hydroquinone (R01868, EC 1.3.5.2). Catalysed by dihydroorotate dehydrogenase: ccrud_07390.
5) Orotate + 5-Phospho-alpha-D-ribose 1-diphosphate => Orotidine 5'-phosphate. Orotidine 5'-phosphate + Diphosphate <=> Orotate + 5-Phospho-alpha-D-ribose 1-diphosphate (R01870, EC 2.4.2.10). Catalysed by orotate phosphoribosyltransferase: ccrud_12505.
6) Orotidine 5'-phosphate => UMP. Orotidine 5'-phosphate <=> UMP + CO2 (R00965, EC 4.1.1.23). Catalysed by orotidine-5'-phosphate decarboxylase: ccrud_07770.

Reaction sequence 13 (genes listed for only part of it)
1) L-Aspartate => Iminoaspartate. Reaction R00481 or R07410 or R07407. No gene is listed for this step.
2) Iminoaspartate => Quinolinate. Quinolinate + 2 H2O + Orthophosphate <=> Iminoaspartate + Glycerone phosphate (R04292, EC 2.5.1.72). Catalysed by quinolinate synthase: ccrud_05160.
3) Quinolinate => Nicotinate D-ribonucleotide. Nicotinate D-ribonucleotide + Diphosphate + CO2 <=> Quinolinate + 5-Phospho-alpha-D-ribose 1-diphosphate (R03348, EC 2.4.2.19). Catalysed by nicotinate-nucleotide pyrophosphorylase (carboxylating): ccrud_05155.
4) Nicotinate D-ribonucleotide => Deamino-NAD+. ATP + Nicotinate D-ribonucleotide <=> Diphosphate + Deamino-NAD+ (R03005, EC 2.7.7.18). Catalysed by nicotinate-nucleotide adenylyltransferase: ccrud_10455.
5) Deamino-NAD+ => NAD+. ATP + Deamino-NAD+ + Ammonia <=> AMP + Diphosphate + NAD+ (R00189, EC 6.3.1.5). Catalysed by NAD+ synthase: ccrud_11375.

Reaction sequence 14 (genes listed for only part of it)
1) GTP => (8S)-3',8-Cyclo-7,8-dihydroguanosine 5'-triphosphate. GTP + S-Adenosyl-L-methionine + Reduced acceptor <=> (8S)-3',8-Cyclo-7,8-dihydroguanosine 5'-triphosphate + 5'-Deoxyadenosine + L-Methionine + Acceptor (R09394, EC 4.1.99.22). Catalysed by GTP 3',8-cyclase: ccrud_05775.
2) (8S)-3',8-Cyclo-7,8-dihydroguanosine 5'-triphosphate => Precursor Z. (8S)-3',8-Cyclo-7,8-dihydroguanosine 5'-triphosphate + H2O <=> Precursor Z + Diphosphate (R11372, EC 4.6.1.17). Catalysed by cyclic pyranopterin monophosphate synthase: ccrud_01125.
3) Precursor Z => Molybdopterin. Precursor Z + 2 Thiocarboxy-[sulfur-carrier protein] <=> Molybdopterin + 2 Sulfur-carrier protein (R09395, EC 2.8.1.12). Catalysed by molybdopterin synthase catalytic subunit: ccrud_01115.
4) Molybdopterin => Adenylated molybdopterin. Reaction R09726. No gene is listed for this step.
5) Adenylated molybdopterin => Molybdoenzyme molybdenum cofactor. Adenylated molybdopterin + Molybdate <=> Molybdoenzyme molybdenum cofactor + AMP + H2O (R09735, EC 2.10.1.1). Catalysed by molybdopterin molybdotransferase: ccrud_01130, ccrud_04360, ccrud_05770.

Reaction sequence 15 (genes listed for only part of it)
1) Tetrahydrofolate => 5,10-Methylenetetrahydrofolate. 5,10-Methylenetetrahydrofolate + Glycine + H2O <=> Tetrahydrofolate + L-Serine (R00945, EC 2.1.2.1). Catalysed by glycine hydroxymethyltransferase: ccrud_04895.
2) 5,10-Methylenetetrahydrofolate <=> 5,10-Methenyltetrahydrofolate. 5,10-Methylenetetrahydrofolate + NADP+ <=> 5,10-Methenyltetrahydrofolate + NADPH (R01220, EC 1.5.1.5). Catalysed by methylenetetrahydrofolate dehydrogenase (NADP+) / methenyltetrahydrofolate cyclohydrolase: ccrud_03260.
3) 5,10-Methenyltetrahydrofolate <=> 10-Formyltetrahydrofolate. 5,10-Methenyltetrahydrofolate + H2O <=> 10-Formyltetrahydrofolate + H+ (R01655, EC 3.5.4.9). Catalysed by methylenetetrahydrofolate dehydrogenase (NADP+) / methenyltetrahydrofolate cyclohydrolase: ccrud_03260.
4) 10-Formyltetrahydrofolate => Tetrahydrofolate. Reaction R00943. No gene is listed for this step.

Further reactions
  Uroporphyrinogen III => Precorrin 2. 2 S-Adenosyl-L-methionine + Uroporphyrinogen III <=> 2 S-Adenosyl-L-homocysteine + Precorrin 2 (R03194, EC 2.1.1.107). Catalysed by uroporphyrin-III C-methyltransferase: ccrud_08685; uroporphyrinogen III methyltransferase / synthase: ccrud_02235.
  Sirohydrochlorin => Cobalt-sirohydrochlorin. Sirohydrochlorin + Cobalt ion <=> Cobalt-sirohydrochlorin + 2 H+ (R05807, EC 4.99.1.3). Catalysed by sirohydrochlorin cobaltochelatase: ccrud_12640.
  Cobalt-dihydro-precorrin 6 => Cobalt-precorrin 7. Cobalt-dihydro-precorrin 6 + S-Adenosyl-L-methionine <=> Cobalt-precorrin 7 + S-Adenosyl-L-homocysteine + CO2 (R07774, EC 2.1.1.196). Catalysed by precorrin-6B C5,15-methyltransferase / cobalt-precorrin-6B C5,C15-methyltransferase: ccrud_07195.
  Cobalt-precorrin 7 => Cobalt-precorrin 8. Cobalt-precorrin 7 + S-Adenosyl-L-methionine <=> Cobalt-precorrin 8 + S-Adenosyl-L-homocysteine (R07775, EC 2.1.1.289). Catalysed by precorrin-6B C5,15-methyltransferase / cobalt-precorrin-6B C5,C15-methyltransferase: ccrud_07195.
  Precorrin 3A => Precorrin 3B. Precorrin 3A + Oxygen + NADH + H+ <=> Precorrin 3B + NAD+ + H2O (R05217, EC 1.14.13.83). Catalysed by precorrin-3B synthase: ccrud_07190.
  Precorrin 6Y => Precorrin 8X. 2 S-Adenosyl-L-methionine + Precorrin 6Y <=> 2 S-Adenosyl-L-homocysteine + Precorrin 8X + CO2 (R05149, EC 2.1.1.132). Catalysed by precorrin-6B C5,15-methyltransferase / cobalt-precorrin-6B C5,C15-methyltransferase: ccrud_07195.
  3-Ketoglutaryl-[acp] methyl ester => 3-Hydroxyglutaryl-[acp] methyl ester. 3-Ketoglutaryl-[acp] methyl ester + NADPH + H+ <=> 3-Hydroxyglutaryl-[acp] methyl ester + NADP+ (R10116, EC 1.1.1.100). Catalysed by 3-oxoacyl-[acyl-carrier protein] reductase: ccrud_00430, ccrud_03540, ccrud_12890.
  3-Ketopimeloyl-[acp] methyl ester => 3-Hydroxypimeloyl-[acp] methyl ester. 3-Ketopimeloyl-[acp] methyl ester + NADPH + H+ <=> 3-Hydroxypimeloyl-[acp] methyl ester + NADP+ (R10120, EC 1.1.1.100). Catalysed by 3-oxoacyl-[acyl-carrier protein] reductase: ccrud_00430, ccrud_03540, ccrud_12890.
  1-Deoxy-D-xylulose 5-phosphate + Iminoglycine + Thiocarboxy-[sulfur-carrier protein] => 2-[(2R,5Z)-2-Carboxy-4-methylthiazol-5(2H)-ylidene]ethyl phosphate. 1-Deoxy-D-xylulose 5-phosphate + Iminoglycine + Thiocarboxy-[sulfur-carrier protein] <=> 2-[(2R,5Z)-2-Carboxy-4-methylthiazol-5(2H)-ylidene]ethyl phosphate + Sulfur-carrier protein + 2 H2O (R10247, EC 2.8.1.10). Catalysed by thiazole synthase: ccrud_08885.
  4-Amino-2-methyl-5-(phosphooxymethyl)pyrimidine => 4-Amino-5-hydroxymethyl-2-methylpyrimidine diphosphate. ATP + 4-Amino-2-methyl-5-(phosphooxymethyl)pyrimidine <=> ADP + 4-Amino-5-hydroxymethyl-2-methylpyrimidine diphosphate (R04509, EC 2.7.4.7). Catalysed by hydroxymethylpyrimidine kinase / phosphomethylpyrimidine kinase / thiamine-phosphate diphosphorylase: ccrud_07090.
  4-Amino-5-hydroxymethyl-2-methylpyrimidine diphosphate + 2-(2-Carboxy-4-methylthiazol-5-yl)ethyl phosphate => Thiamin monophosphate. 4-Amino-5-hydroxymethyl-2-methylpyrimidine diphosphate + 2-(2-Carboxy-4-methylthiazol-5-yl)ethyl phosphate <=> Thiamin monophosphate + Diphosphate + CO2 (R10712, EC 2.5.1.3). Catalysed by thiamine-phosphate pyrophosphorylase: ccrud_08870; hydroxymethylpyrimidine kinase / phosphomethylpyrimidine kinase / thiamine-phosphate diphosphorylase: ccrud_07090.
  Thiamin monophosphate => Thiamin diphosphate. ATP + Thiamin monophosphate <=> ADP + Thiamin diphosphate (R00617, EC 2.7.4.16). Catalysed by thiamine-monophosphate kinase: ccrud_06455.
  2-Methoxy-6-all-trans-polyprenyl-1,4-benzoquinol => 5-Methoxy-2-methyl-3-(all-trans-polyprenyl)benzene-1,4-diol. S-Adenosyl-L-methionine + 2-Methoxy-6-all-trans-polyprenyl-1,4-benzoquinol <=> S-Adenosyl-L-homocysteine + 5-Methoxy-2-methyl-3-(all-trans-polyprenyl)benzene-1,4-diol (R09737, EC 2.1.1.201). Catalysed by demethylmenaquinone methyltransferase / 2-methoxy-6-polyprenyl-1,4-benzoquinol methylase: ccrud_02450.
  Glycine => Iminoglycine. Glycine + Oxygen <=> Iminoglycine + Hydrogen peroxide (R07463, EC 1.4.3.19). Catalysed by glycine oxidase: ccrud_08875.
  D-Fructose 6-phosphate => D-Mannose 6-phosphate. D-Mannose 6-phosphate <=> D-Fructose 6-phosphate (R00772, EC 5.3.1.8). Catalysed by mannose-6-phosphate isomerase: ccrud_03645.
  D-Mannose 1-phosphate => GDP-mannose. GTP + D-Mannose 1-phosphate <=> Diphosphate + GDP-mannose (R00885, EC 2.7.7.13). Catalysed by mannose-1-phosphate guanylyltransferase: ccrud_03615.
  D-Glucose 1-phosphate => UDP-glucose. UTP + D-Glucose 1-phosphate <=> Diphosphate + UDP-glucose (R00289, EC 2.7.7.9). Catalysed by UTP--glucose-1-phosphate uridylyltransferase: ccrud_01950, ccrud_04355.
  UDP-glucose => UDP-glucuronate. UDP-glucose + H2O + 2 NAD+ <=> UDP-glucuronate + 2 NADH + 2 H+ (R00286, EC 1.1.1.22). Catalysed by UDPglucose 6-dehydrogenase: ccrud_02850, ccrud_12840.
  2-Oxo-3-hydroxy-4-phosphobutanoate <=> O-Phospho-4-hydroxy-L-threonine. O-Phospho-4-hydroxy-L-threonine + 2-Oxoglutarate <=> 2-Oxo-3-hydroxy-4-phosphobutanoate + L-Glutamate (R05085, EC 2.6.1.52). Catalysed by phosphoserine aminotransferase: ccrud_04080.
  Thiamin monophosphate => Thiamine. Thiamin monophosphate + H2O <=> Thiamine + Orthophosphate (R02135, EC 3.1.3.1). Catalysed by alkaline phosphatase: ccrud_11040.
  Dethiobiotin => Biotin. Dethiobiotin + Sulfur donor + 2 S-Adenosyl-L-methionine + 2 e- + 2 H+ <=> Biotin + 2 L-Methionine + 2 5'-Deoxyadenosine (R01078, EC 2.8.1.6). Catalysed by biotin synthase: ccrud_00365.
  3-Aminopropanal => beta-Alanine. 3-Aminopropanal + NAD+ + H2O <=> beta-Alanine + NADH + H+ (R00904, EC 1.2.1.3). Catalysed by aldehyde dehydrogenase (NAD+): ccrud_02785, ccrud_11055.
  D-Ribose 5-phosphate + D-Glyceraldehyde 3-phosphate + L-Glutamine => Pyridoxal phosphate. D-Ribose 5-phosphate + D-Glyceraldehyde 3-phosphate + L-Glutamine <=> Pyridoxal phosphate + L-Glutamate + 3 H2O + Orthophosphate (R10089, EC 4.3.3.6). Catalysed by pyridoxal 5'-phosphate synthase pdxS subunit: ccrud_03845; pyridoxal 5'-phosphate synthase pdxT subunit: ccrud_03850.
  Chorismate => 4-Amino-4-deoxychorismate. Chorismate + L-Glutamine <=> 4-Amino-4-deoxychorismate + L-Glutamate (R01716, EC 2.6.1.85). Catalysed by para-aminobenzoate synthetase: ccrud_04900.
  4-Amino-4-deoxychorismate => 4-Aminobenzoate. 4-Amino-4-deoxychorismate <=> 4-Aminobenzoate + Pyruvate (R05553, EC 4.1.3.38). Catalysed by 4-amino-4-deoxychorismate lyase: ccrud_11630.
  Phylloquinone => Phylloquinol. Phylloquinone + NADH + H+ <=> Phylloquinol + NAD+ (R03816, EC 1.6.5.2). Catalysed by NAD(P)H dehydrogenase (quinone): ccrud_06580.
  Heme => Heme O. Heme + H2O + trans,trans-Farnesyl diphosphate <=> Heme O + Diphosphate (R07411, EC 2.5.1.141). Catalysed by heme o synthase: ccrud_07605.
  Heme O => Heme A. Heme O + H2O + 2 Acceptor <=> Heme A + 2 Reduced acceptor (R07412, EC 1.17.99.9). Catalysed by heme a synthase: ccrud_07595.
  GTP => 7,8-Dihydroneopterin 3'-triphosphate. GTP + H2O <=> 7,8-Dihydroneopterin 3'-triphosphate + Formate (R00424, EC 3.5.4.16). Catalysed by GTP cyclohydrolase IA: ccrud_12140.
  4-Methyl-5-(2-phosphooxyethyl)thiazole + 4-Amino-5-hydroxymethyl-2-methylpyrimidine diphosphate => Thiamin monophosphate. 4-Amino-5-hydroxymethyl-2-methylpyrimidine diphosphate + 4-Methyl-5-(2-phosphooxyethyl)thiazole <=> Diphosphate + Thiamin monophosphate (R03223, EC 2.5.1.3). Catalysed by thiamine-phosphate pyrophosphorylase: ccrud_08870; hydroxymethylpyrimidine kinase / phosphomethylpyrimidine kinase / thiamine-phosphate diphosphorylase: ccrud_07090.
  Menaquinone => Menaquinol. Menaquinone + H+ + NADH <=> Menaquinol + NAD+ (R02964, EC 1.6.5.2). Catalysed by NAD(P)H dehydrogenase (quinone): ccrud_06580.
  NAD+ => NADP+. ATP + NAD+ <=> ADP + NADP+ (R00104, EC 2.7.1.23). Catalysed by NAD+ kinase: ccrud_06775.
  Dihydrofolate <=> Folate. Dihydrofolate + NAD+ <=> Folate + NADH + H+ (R02235, EC 1.5.1.3). Catalysed by dihydrofolate reductase: ccrud_04155, ccrud_14595.
  Folate => Tetrahydrofolate. Tetrahydrofolate + 2 NAD+ <=> Folate + 2 NADH + 2 H+ (R00937, EC 1.5.1.3). Catalysed by dihydrofolate reductase: ccrud_04155, ccrud_14595.
  Tetrahydrofolate <=> THF-L-glutamate. ATP + Tetrahydrofolate + L-Glutamate <=> ADP + Orthophosphate + THF-L-glutamate (R00942, EC 6.3.2.17). Catalysed by dihydrofolate synthase / folylpolyglutamate synthase: ccrud_10560.
  Folate => Tetrahydrofolate. Tetrahydrofolate + 2 NADP+ <=> Folate + 2 NADPH + 2 H+ (R00940, EC 1.5.1.3). Catalysed by dihydrofolate reductase: ccrud_04155, ccrud_14595.
  Dihydrofolate <=> Folate. Dihydrofolate + NADP+ <=> Folate + NADPH + H+ (R02236, EC 1.5.1.3). Catalysed by dihydrofolate reductase: ccrud_04155, ccrud_14595.
  4-Amino-5-hydroxymethyl-2-methylpyrimidine => 4-Amino-2-methyl-5-(phosphooxymethyl)pyrimidine. ATP + 4-Amino-5-hydroxymethyl-2-methylpyrimidine <=> ADP + 4-Amino-2-methyl-5-(phosphooxymethyl)pyrimidine (R03471, EC 2.7.1.49). Catalysed by hydroxymethylpyrimidine kinase / phosphomethylpyrimidine kinase / thiamine-phosphate diphosphorylase: ccrud_07090.
  5-(2-Hydroxyethyl)-4-methylthiazole => 4-Methyl-5-(2-phosphooxyethyl)thiazole. ATP + 5-(2-Hydroxyethyl)-4-methylthiazole <=> ADP + 4-Methyl-5-(2-phosphooxyethyl)thiazole (R04448, EC 2.7.1.50). Catalysed by hydroxyethylthiazole kinase: ccrud_07095.
  Enzyme N6-(dihydrolipoyl)lysine <=> Enzyme N6-(lipoyl)lysine. Enzyme N6-(dihydrolipoyl)lysine + NAD+ <=> Enzyme N6-(lipoyl)lysine + NADH + H+ (R07618, EC 1.8.1.4). Catalysed by dihydrolipoyl dehydrogenase: ccrud_01945.
  Pyridoxal <=> Pyridoxal phosphate. ATP + Pyridoxal <=> ADP + Pyridoxal phosphate (R00174, EC 2.7.1.35). Catalysed by pyridoxine kinase: ccrud_04515, ccrud_13850.
  L-Methionine => S-Adenosyl-L-methionine. Orthophosphate + Diphosphate + S-Adenosyl-L-methionine <=> ATP + L-Methionine + H2O (R00177, EC 2.5.1.6). Catalysed by S-adenosylmethionine synthetase: ccrud_07745.
  Nicotinamide => Nicotinate. Nicotinamide + H2O <=> Nicotinate + Ammonia (R01268, EC 3.5.1.19). Catalysed by nicotinamidase/pyrazinamidase: ccrud_11175.
  Nicotinate => Nicotinate D-ribonucleotide. Nicotinate D-ribonucleotide + Diphosphate + ADP + Orthophosphate <=> Nicotinate + 5-Phospho-alpha-D-ribose 1-diphosphate + ATP + H2O + H+ (R01724, EC 6.3.4.21). Catalysed by nicotinate phosphoribosyltransferase: ccrud_11310.
  Cob(I)alamin => Cobamide coenzyme. ATP + Cob(I)alamin <=> Triphosphate + Cobamide coenzyme (R01492, EC 2.5.1.17). Catalysed by cob(I)alamin adenosyltransferase: ccrud_11505.
  Pyridoxine <=> Pyridoxine phosphate. ATP + Pyridoxine <=> ADP + Pyridoxine phosphate (R01909, EC 2.7.1.35). Catalysed by pyridoxine kinase: ccrud_04515, ccrud_13850.
  L-Cysteine => [Enzyme]-S-sulfanylcysteine. [Enzyme]-cysteine + L-Cysteine <=> [Enzyme]-S-sulfanylcysteine + L-Alanine (R07460, EC 2.8.1.7). Catalysed by cysteine desulfurase: ccrud_05150, ccrud_05915.
  Octanoic acid => [Lipoyl-carrier protein E2]-N6-octanoyl-L-lysine. ATP + Octanoic acid + Lipoyl-carrier protein E2 <=> [Lipoyl-carrier protein E2]-N6-octanoyl-L-lysine + AMP + Diphosphate (R12429, EC 6.3.1.20). Catalysed by lipoate---protein ligase: ccrud_05185.
  7,8-Dihydrobiopterin => Tetrahydrobiopterin. Tetrahydrobiopterin + NADP+ <=> 7,8-Dihydrobiopterin + NADPH + H+ (R11765, EC 1.5.1.3). Catalysed by dihydrofolate reductase: ccrud_04155, ccrud_14595.
  THF-polyglutamate <=> THF-polyglutamate. ATP + THF-polyglutamate(n) + L-Glutamate <=> ADP + Orthophosphate + THF-polyglutamate(n+1) (R04241, EC 6.3.2.17). Catalysed by dihydrofolate synthase / folylpolyglutamate synthase: ccrud_10560.

Name of this pathway: Biosynthesis of cofactors - Corynebacterium crudilactis
KEGG pathway ccjz01240
Class: Pathway map

Modules complete in this genome
  Tetrahydrofolate biosynthesis, GTP => THF (M00126)
  Adenine ribonucleotide biosynthesis, IMP => ADP,ATP (M00049)
  Pyrimidine ribonucleotide biosynthesis, UMP => UDP/UTP,CDP/CTP (M00052)
  Pantothenate biosynthesis, valine/L-aspartate => pantothenate (M00119)
  Coenzyme A biosynthesis, pantothenate => CoA (M00120)
  Lipoic acid biosynthesis, plants and bacteria, octanoyl-ACP => dihydrolipoyl-E2/H (M00881)
  Heme biosynthesis, bacteria, glutamyl-tRNA => coproporphyrin III => heme (M00926)
  Pyridoxal phosphate biosynthesis, R5P + glyceraldehyde-3P + glutamine => pyridoxal-P (M00916)
